# Cardiolipin Biosynthesis CL(i-12:0/15:0/17:0/i-21:0) (SMP0679332)

Organism: Rattus norvegicus
Category: Metabolite Pathway / Metabolic
Propagated by homology from SMP0232360

## Description
Cardiolipin (CL) is an important component of the inner mitochondrial membrane where it constitutes about 20% of the total lipid composition. It is essential for the optimal function of numerous enzymes that are involved in mitochondrial energy metabolism (Wikipedia). Cardiolipin biosynthesis occurs mainly in the mitochondria, but there also exists an alternative synthesis route for CDP-diacylglycerol that takes place in the endoplasmic reticulum. This second route may supplement this pathway. All membrane-localized enzymes are coloured dark green in the image. First, dihydroxyacetone phosphate (or glycerone phosphate) from glycolysis is used by the cytosolic enzyme glycerol-3-phosphate dehydrogenase [NAD(+)] to synthesize sn-glycerol 3-phosphate. Second, the mitochondrial outer membrane enzyme glycerol-3-phosphate acyltransferase esterifies an acyl-group to the sn-1 position of sn-glycerol 3-phosphate to form 1-acyl-sn-glycerol 3-phosphate (lysophosphatidic acid or LPA). Third, the enzyme 1-acyl-sn-glycerol-3-phosphate acyltransferase converts LPA into phosphatidic acid (PA or 1,2-diacyl-sn-glycerol 3-phosphate) by esterifying an acyl-group to the sn-2 position of the glycerol backbone. PA is then transferred to the inner mitochondrial membrane to continue cardiolipin synthesis. Fourth, magnesium-dependent phosphatidate cytidylyltransferase catalyzes the conversion of PA into CDP-diacylglycerol. Fifth, CDP-diacylglycerol--glycerol-3-phosphate 3-phosphatidyltransferase synthesizes phosphatidylglycerophosphate (PGP). Sixth, phosphatidylglycerophosphatase and protein-tyrosine phosphatase dephosphorylates PGP to form phosphatidylglycerol (PG). Last, cardiolipin synthase catalyzes the synthesis of cardiolipin by transferring a phosphatidyl group from a second CDP-diacylglycerol to PG. It requires a divalent metal cation cofactor.

## References
PMID 15057822, PMID 22673903, PMID 15489334, PMID 15632090